SRR9206367.asm1 (Gibbons-Lab/2021_microbiome_course_data): Membrane Lipid Metabolism
Organism: an organism or community that the file does not name
13 reactions and 9 genes.
The model file names no subsystems; reactions are grouped by the subsystem or pathway that their identifiers have in BiGG, VMH, KEGG or MetaCyc, so a group may be only a fragment of its pathway.

1. Acetyl-CoA C-acyltransferase (hexanoyl-CoA) (r) (ACACT3r), EC 2.3.1.9
   Acetyl-CoA + Hexanoyl-CoA (n-C6:0CoA) <=> 3-Oxooctanoyl-CoA + CoA  (cytosol)
   MetaNetX MNXR95197

2. Acetyl-CoA carboxylase (ACCOAC), EC 6.4.1.2
   Acetyl-CoA + ATP + Bicarbonate => ADP + H+ + Malonyl CoA + Phosphate  (cytosol)
   Genes: k141_27_102 or k141_27_104 or k141_27_39 or (k141_27_102 and k141_43_326)
   Rhea 11308, 11309; KEGG R00742; MetaNetX MNXR95219

3. Malonyl-CoA-ACP transacylase (MCOATA), EC 2.3.1.-, 2.3.1.0, 2.3.1.39, 2.3.1.85, 2.3.1.86
   Acyl carrier protein + Malonyl CoA <=> CoA + Malonyl-[acyl-carrier protein]  (cytosol)
   Genes: k141_25_2 or (k141_11_53 and k141_25_2)
   KEGG R01626; MetaNetX MNXR101421

4. Acyl-CoA dehydrogenase (hexanoyl-CoA) (ACOAD2f), EC 1.3.99.3
   FAD + Hexanoyl-CoA (n-C6:0CoA) <=> FADH2 + Trans-Hex-2-enoyl-CoA  (cytosol)
   Genes: k141_27_154
   MetaNetX MNXR95303

5. Acyl-CoA dehydrogenase (octanoyl-CoA) (ACOAD3f), EC 1.3.3.6, 1.3.8.7, 1.3.8.8, 1.3.99.-, 1.3.99.3
   FAD + Octanoyl-CoA (n-C8:0CoA) <=> FADH2 + Trans-Oct-2-enoyl-CoA  (cytosol)
   Genes: k141_27_154
   Rhea 30943, 30944; KEGG R03777; MetaNetX MNXR95304

6. Acyl-CoA dehydrogenase (decanoyl-CoA) (ACOAD4f), EC 1.3.99.3
   Decanoyl-CoA (n-C10:0CoA) + FAD <=> Trans-Dec-2-enoyl-CoA + FADH2  (cytosol)
   Genes: k141_27_154
   MetaNetX MNXR95298

7. Acyl-CoA dehydrogenase (dodecanoyl-CoA) (ACOAD5f), EC 1.3.3.6, 1.3.8.7, 1.3.8.8, 1.3.99.-, 1.3.99.3
   Dodecanoyl-CoA (n-C12:0CoA) + FAD <=> Trans-Dodec-2-enoyl-CoA + FADH2  (cytosol)
   Genes: k141_27_154
   Rhea 31039, 31040; KEGG R03857; MetaNetX MNXR95299

8. Acyl-CoA dehydrogenase (tetradecanoyl-CoA) (ACOAD6f), EC 1.3.3.6, 1.3.8.7, 1.3.8.8, 1.3.8.9, 1.3.99.-, 1.3.99.3
   FAD + Tetradecanoyl-CoA (n-C14:0CoA) <=> FADH2 + Trans-Tetradec-2-enoyl-CoA  (cytosol)
   Genes: k141_27_154
   Rhea 28358, 28359; KEGG R03990; MetaNetX MNXR95300

9. 3-cis-2-trans-enoyl-CoA isomerase (CTECOAI6), EC 5.3.3.8
   Tetradecenoyl-CoA (n-C14:1CoA) <=> Trans-Tetradec-2-enoyl-CoA  (cytosol)
   MetaNetX MNXR96940

10. Acyl-CoA dehydrogenase (hexadecanoyl-CoA) (ACOAD7f), EC 1.3.3.6, 1.3.8.7, 1.3.8.8, 1.3.8.9, 1.3.99.-, 1.3.99.3
   FAD + Palmitoyl-CoA (n-C16:0CoA) <=> FADH2 + Trans-Hexadec-2-enoyl-CoA  (cytosol)
   Genes: k141_27_154
   Rhea 30747, 30748; KEGG R01279; MetaNetX MNXR95301

11. Acyl-CoA dehydrogenase (octadecanoyl-CoA) (ACOAD8f)
   FAD + Stearoyl-CoA (n-C18:0CoA) <=> FADH2 + Trans-Octadec-2-enoyl-CoA  (cytosol)
   Genes: k141_27_154
   Rhea 40843, 40844; MetaNetX MNXR95317

12. Acyl-CoA dehydrogenase (butanoyl-CoA) (ACOAD1f), EC 1.3.3.6, 1.3.8.1, 1.3.8.7, 1.3.99.-, 1.3.99.3
   Butanoyl-CoA + FAD => Crotonoyl-CoA + FADH2  (cytosol)
   Genes: k141_27_154
   Rhea 24004, 24005; KEGG R01175; MetaNetX MNXR95302

13. Acyl-CoA dehydrogenase (butanoyl-CoA) (ACOAD1fr)
   Crotonoyl-CoA + FADH2 => Butanoyl-CoA + FAD  (cytosol)
   Genes: k141_27_154 or k141_27_155 or k141_27_156

Genes: k141_27_102, k141_27_104, k141_27_39, k141_43_326, k141_27_154, k141_27_155, k141_27_156, k141_25_2, k141_11_53